Benzoate degradation in Granulicatella elegans ATCC 700633
Subsystem of 626369.3 (emmamglass/ProbioticsAndWomensHealth), a genome-scale metabolic model of Granulicatella elegans ATCC 700633. It holds 4 reactions and 4 genes.
The model file names no subsystems; reactions are grouped by the subsystem or pathway that their identifiers have in BiGG, VMH, KEGG or MetaCyc, so a group may be only a fragment of its pathway.
Gene identifiers with a prefix, such as ssk:SSUD12_1639, appear to be sequence matches in KEGG and can belong to other species.

1. Catechol:oxygen 2,3-oxidoreductase(decyclizing), EC 1.13.11.2
   Catechol + O2 => 2-Hydroxymuconic semialdehyde + H+  (cytosol)
   Genes: ssk:SSUD12_1639 or jpo:G7058_00990

2. 2,3-dihydroxybenzenesulfonate 2,3-dioxygenase, EC 1.13.11.2
   3-Sulfocatechol + H2O + O2 => 2-Hydroxymuconate + 2 H+ + Sulfite  (cytosol)
   Genes: ssk:SSUD12_1639 or jpo:G7058_00990

3. 4-oxalocrotonate tautomerase, EC 5.3.2.-, 5.3.2.6
   2-Hydroxymuconate <=> 4-Oxalocrotonate  (cytosol)
   Genes: cml:BN424_2858

4. 4-Carboxymethylbut-3-en-4-olide enol-lactonohydrolase, EC 3.1.1.24
   3-oxoadipate-enol-lactone + H2O <=> 3-Oxoadipate + H+  (cytosol)
   Genes: gei:GEI7407_2801

Genes: ssk:SSUD12_1639, jpo:G7058_00990, gei:GEI7407_2801, cml:BN424_2858